Exchange and demand reactions in an organism or community that the file does not name
Subsystem of tmpcompute (MatheusAmorim7/PhysiCellHepatocito), a genome-scale metabolic model of an organism or community that the file does not name. It holds 386 reactions.

Boundary reactions, ext, both ways: Albumin(s); Antichymotrypsin(s); Antitrypsin(s); ApoA1(s); ATP(s); O2(s); ADP(s); Pi(s); CO2(s); PPi(s); NH3(s); UDP(s); FAD(s); Pyridoxal-P(s); AMP(s); Pyruvate(s); Glutamate(s); AKG(s); H2O2(s); UDP-glucose(s); Glucose(s); Acetate(s); GDP(s); Glycine(s); Alanine(s); Succinate(s); GTP(s); Lysine(s); Aspartate(s); GSH(s); CMP(s); Formate(s); Sulfate(s); Arginine(s); CTP(s); Glutamine(s); Serine(s); Formaldehyde(s); Ascorbate(s); Methionine(s); UTP(s); Ornithine(s); Tryptophan(s); Phenylalanine(s); H+(PG)(s); ITP(s); Tyrosine(s); Acetaldehyde(s); Sucrose(s); Fructose(s); Cysteine(s); beta-Alanine(s); Glucose-1P(s); IDP(s); UMP(s); Uracil(s); DHAP(s); CDP(s); Choline(s); Glycerol(s); PRPP(s); Ribose(s); Leucine(s); Galactose(s); GSSG(s); IMP(s); Methanol(s); Putrescine(s); Histidine(s); Inositol(s); GMP(s); Adenine(s); Proline(s); Asparagine(s); Nicotinamide(s); Citrate(s); Mannose(s); Propanoate(s); Acetoacetate(s); Thymine(s); Valine(s); Glycerone(s); L-Lactate(s); Cholesterol(s); Threonine(s); Acetone(s); Maltose(s); Adenosine(s); Sarcosine(s); Thymidine(s); Arachidonate(s); K+(s); Guanine(s); Lactose(s); Taurine(s); Butyrate(s); Palmitate(s); Pyridoxal(s); Isomaltose(s); Nicotinate(s); Riboflavin(s); Hypoxanthine(s); Homoserine(s); H2S(s); dGTP(s); Inosine(s); Orotate(s); Uridine(s); Creatine(s); Pyridoxine(s); Spermidine(s); Citrulline(s); Glucosamine(s); Deoxyguanosine(s); dGMP(s); dTDP(s); dTMP(s); Urate(s); Thiamin(s); Guanosine(s); Histamine(s); Isoleucine(s); dTTP(s); Ethanol(s); Ribitol(s); Cytidine(s); Bilirubin(s); Cystine(s); Folate(s); Deoxyuridine(s); NO(s); Pyridoxamine(s); Methylglyoxal(s); Noradrenaline(s); 4-Aminobutanal(s); Deoxyadenosine(s); N-Acetyl-D-mannosamine(s); Cholate(s); O2.-(s); Spermine(s); Serotonin(s); Pantothenate(s); PNP(s); Deoxycytidine(s); Trehalose(s); (R)-3-Hydroxybutanoate(s); D-3-Amino-isobutanoate(s); Na+(s); NH4+(s); Cys-Gly(s).

Boundary reactions, ext, both ways: Stearate(s); Linoleate(s); Elaidate(s); Glycocholate(s); Leukotriene_C4(s); Xanthurenate(s); L-3-Cyanoalanine(s); Chenodiol(s); Estrone_3-sulfate(s); 4-Nitrophenyl-P(s); Dopamine(s); Dehydroepiandrosterone_sulfate(s); Dihydroneopterin(s); 6-[(1S,2R)-1,2-Dihydroxy-3-triphosphooxypropyl]-7,8-dihydropterin(s); Taurocholate(s); 3-Keto-beta-D-galactose(s); Lactose-6P(s); Galactosylglycerol(s); 3-Ketolactose(s); Taurochenodeoxycholate(s); Glycochenodeoxycholate(s); gamma-Glutamyl-beta-cyanoalanine(s); UroporphyrinogenI(s); CoproporphyrinogenI(s); Bilirubin-bisglucuronoside(s); LTD4(s); 2-Hydroxybutyrate(s); gamma-Glutamyl-3-aminopropiononitrile(s); Lepidimoide(s); Lignocerate(s); Fe2+(s); Fe3+(s); Fibrinogen(s); Haptoglobin(s); HDL(s); Plasminogen(s); Prothrombin(s); ApoTransferin(s); VLDL(s); LDL(s); Palmitolate(s); PC-VLDL-pool(s); Glucosylceramide-pool(s); Chitin-component(s); GM4-pool(s); GM2-pool(s); GM1-pool(s); LacCer-pool(s); Albumin(s); Antichymotrypsin(s); Antitrypsin(s); Fibrinogen(s); Haptoglobin(s); LDL(s); Plasminogen(s); Prothrombin(s); ApoTransferin(s); VLDL(s); VLDL(s); ApoA1(s); HDL(s); HDL(s).

Boundary reactions, cyto, both ways: ATP(c); NADH(c); NADPH(c); CoA(c); PPi(c); FAD(c); Pyridoxal-P(c); Glutamate(c); UDP-glucose(c); Heme(c); Glycine(c); Alanine(c); UDP-N-acetylglucosamine(c); GTP(c); Lysine(c); Aspartate(c); UDP-galactose(c); PAPS(c); Arginine(c); CTP(c); Glutamine(c); Serine(c); Methionine(c); UTP(c); Tryptophan(c); Phenylalanine(c); Tyrosine(c); Sulfite(c); Fructose(c); GDP-mannose(c); Cysteine(c); THF(c); Choline(c); Leucine(c); CMP-N-acetylneuraminate(c); dATP(c); Methanol(c); Histidine(c); Proline(c); Asparagine(c); UDP-glucuronate(c); 5-Methylthioadenosine(c); Valine(c); Threonine(c); Ethanolamine(c); UDP-xylose(c); Glucuronate(c); UDP-N-acetyl-D-galactosamine(c); Dihydrobiopterin(c); N-Acetylneuraminate(c); dGTP(c); GDP-L-fucose(c); Glucosamine(c); Thioredoxin(c); Isoleucine(c); dCTP(c); dTTP(c); Triphosphate(c); N-Acetyl-D-mannosamine(c); S-Adenosylmethioninamine(c); L-Fuculose(c); Protein_lysine(c); AIR(c); LTD4(c); Activated methyl group(c); Glucosylceramide-pool(c); ATP-energy(c); NADH-redox-potential(c); NADPH-redox-potential(c); FADH-redox-potential(c); Proton-gradient(c); activated-sulphur(c); Adenosylmethioninamine-potential(c); Methylthioribose-1P(c); Glycogenin-G4G7(c); GM4-pool(c); H+(PG)(c); H+(PG)(c); H+(PG)(c); H+(PG)(c); Glucose-6P(c); Isoleucine(c); NH3(c); H2O(c); H2O(c); H2O(c); H2O(c); O2(c); O2(c); O2(c); CoA(c); CoA(c); CoA(c); CO2(c); CO2(c); CO2(c); CO2(c); Heme(c); Alanine(c); Formate(c); Formate(c); Urea(c); beta-Alanine(c); Glycerol(c); N-Acetylglucosamine(c); Threonine(c); Deoxyguanosine(c); 5-Aminolevulinate(c); Protoporphyrinogen_IX(c); 5beta-Cholestane-3alpha,7alpha,12alpha,26-tetrol(c); 5beta-Cholestane-3alpha,7alpha-diol(c); 3alpha,7alpha,12alpha-Trihydroxycoprostane(c); Glucose(c); Adenosine(c); Thymidine(c); Guanosine(c); Arginine(c); Asparagine(c); Asparagine(c); Aspartate(c); Cysteine(c); Glutamine(c); Glycine(c); Leucine(c); Lysine(c); Lysine(c); Methionine(c); Phenylalanine(c); Proline(c); Serine(c); Tryptophan(c); Tyrosine(c); Acetate(c); ApoB100(c); ApoE(c); ApoC1(c); ApoC2(c); ApoC3(c); Valine(c); Pi(c); Pi(c); PPi(c); PPi(c); Ceramide-pool(c); Triacylglycerol-VLDL-pool(c); PC-VLDL-pool(c); PE-VLDL-pool(c); PS-VLDL-pool(c); PS-VLDL-pool(c); PI-pool(c).

Boundary reactions, cyto, both ways: SM-pool(c); 2-Lysolecithin-pool(c); 7alpha,12alpha-Dihydroxycholest-4-en-3-one(c); Propanoyl-CoA(c); 7alpha-Hydroxycholest-4-en-3-one(c); Acyl-CoA-CL-pool(c); H+(PG)(c); Glutamate(c); Bilirubin(c); H+(PG)(c); Glucosylceramide-pool(c); sn-Glycerol-3P(c); Alanine(c); Methionine(c); Leucine(c); Valine(c); Threonine(c); Fe2+(c); CTP(c); CMP-N-acetylneuraminate(c); N-Acetylneuraminate(c); Acetyl-CoA(c); Glutamine(c).

Boundary reactions, ext, leaves the system: Urea(s).